Glycine and Serine Metabolism in Streptococcus gordonii str Challis substr CH1
Subsystem of EMBL GEMs Streptococcus gordonii str Challis substr CH1, a genome-scale metabolic model of Streptococcus gordonii str Challis substr CH1. It holds 5 reactions and 6 genes.
The model file names no subsystems; reactions are grouped by the subsystem or pathway that their identifiers have in BiGG, VMH, KEGG or MetaCyc, so a group may be only a fragment of its pathway.

1. Glycerate kinase (GLYCK2), EC 2.7.1.31
   ATP + (R)-Glycerate → D-Glycerate 2-phosphate + ADP + H+  (cytosol)
   Genes: WP_012130510.1

2. Phosphoserine phosphatase (L-serine) (PSP_L), EC 3.1.3.3
   H2O + O-Phospho-L-serine → Phosphate + L-Serine  (cytosol)
   Genes: I6L84_RS09020 [WP_011999901_1] or WP_012130511.1

3. Glycine hydroxymethyltransferase, reversible (GHMT2r), EC 2.1.2.1
   L-Serine + 5,6,7,8-Tetrahydrofolate ⇌ Glycine + H2O + 5,10-Methylenetetrahydrofolate  (cytosol)
   Genes: WP_012000557.1

4. Glycine C-acetyltransferase (GLYAT), EC 2.3.1.37
   Acetyl-CoA + Glycine ⇌ L-2-Amino-3-oxobutanoate + CoA  (cytosol)

5. L-serine deaminase (SERD_L), EC 4.3.1.19
   L-Serine → Ammonium + Pyruvate  (cytosol)
   Genes: sdaAA [WP_011999574_1] and WP_011999575.1

Genes: WP_012000557.1, WP_012130510.1, I6L84_RS09020, WP_012130511.1, sdaAA, WP_011999575.1